EMBL GEMs Lascolabacillus massiliensis SIT8: Purine and Pyrimidine Biosynthesis
Organism: Lascolabacillus massiliensis SIT8
22 reactions and 21 genes.
The model file names no subsystems; reactions are grouped by the subsystem or pathway that their identifiers have in BiGG, VMH, KEGG or MetaCyc, so a group may be only a fragment of its pathway.

reaction | equation | compartment | EC | gene rule | PMID
Adenylosuccinate synthase | L-Aspartate + GTP + IMP => N6-(1,2-Dicarboxyethyl)-AMP + GDP + 2 H+ + Phosphate | cytosol | 6.3.4.4 | WP_053826214.1 | -
Adenylsuccinate lyase | N6-(1,2-Dicarboxyethyl)-AMP <=> AMP + Fumarate | cytosol | 4.3.2.2 | WP_053826328.1 | -
Adenylosuccinate lyase | (S)-2-[5-Amino-1-(5-phospho-D-ribosyl)imidazole-4-carboxamido]succinate <=> 5-Amino-1-(5-Phospho-D-ribosyl)imidazole-4-carboxamide + Fumarate | cytosol | 4.3.2.2 | WP_053826328.1 | -
Phosphoribosylaminoimidazolecarboxamide formyltransferase | 10-Formyltetrahydrofolate + 5-Amino-1-(5-Phospho-D-ribosyl)imidazole-4-carboxamide <=> 5-Formamido-1-(5-phospho-D-ribosyl)imidazole-4-carboxamide + 5,6,7,8-Tetrahydrofolate | cytosol | 2.1.2.3 | WP_053826166.1 | -
IMP cyclohydrolase | H2O + IMP <=> 5-Formamido-1-(5-phospho-D-ribosyl)imidazole-4-carboxamide | cytosol | 3.5.4.10 | WP_053826166.1 | -
Phosphoribosylglycinamide formyltransferase | 10-Formyltetrahydrofolate + N1-(5-Phospho-D-ribosyl)glycinamide <=> N2-Formyl-N1-(5-phospho-D-ribosyl)glycinamide + H+ + 5,6,7,8-Tetrahydrofolate | cytosol | 2.1.2.2 | WP_053827150.1 | -
Phosphoribosylformylglycinamidine synthase | ATP + N2-Formyl-N1-(5-phospho-D-ribosyl)glycinamide + L-Glutamine + H2O => ADP + 2-(Formamido)-N1-(5-phospho-D-ribosyl)acetamidine + L-Glutamate + H+ + Phosphate | cytosol | 6.3.5.3 | WP_053825936.1 | -
Phosphoribosylaminoimidazole synthase | ATP + 2-(Formamido)-N1-(5-phospho-D-ribosyl)acetamidine => ADP + 5-amino-1-(5-phospho-D-ribosyl)imidazole + 2 H+ + Phosphate | cytosol | 6.3.3.1 | WP_045089550.1 or WP_053827145.1 | -
Aspartate carbamoyltransferase | L-Aspartate + Carbamoyl phosphate => N-Carbamoyl-L-aspartate + H+ + Phosphate | cytosol | 2.1.3.2 | WP_053826220.1 or WP_053826404.1 or (WP_045089735.1 and WP_053826220.1) | -
Dihydroorotase | (S)-Dihydroorotate + H2O <=> N-Carbamoyl-L-aspartate + H+ | cytosol | 3.5.2.3 | WP_053825964.1 or WP_053826404.1 | -
CTP synthase (glutamine) | ATP + L-Glutamine + H2O + UTP => ADP + CTP + L-Glutamate + 2 H+ + Phosphate | cytosol | 6.3.4.2 | WP_045089762.1 | -
Dihydroorotic acid (menaquinone-8) | (S)-Dihydroorotate + Menaquinone 8 => Menaquinol 8 + Orotate | cytosol | - | WP_045089565.1 and WP_045089566.1 | -
Orotate phosphoribosyltransferase | Orotidine 5'-phosphate + Diphosphate <=> Orotate + 5-Phospho-alpha-D-ribose 1-diphosphate | cytosol | 2.4.2.10 | WP_053827179.1 | -
Glutamine phosphoribosyldiphosphate amidotransferase | L-Glutamine + H2O + 5-Phospho-alpha-D-ribose 1-diphosphate => L-Glutamate + Diphosphate + 5-Phospho-beta-D-ribosylamine | cytosol | 2.4.2.14 | WP_053825872.1 | -
Phosphoribosylglycinamide synthase | ATP + Glycine + 5-Phospho-beta-D-ribosylamine <=> ADP + N1-(5-Phospho-D-ribosyl)glycinamide + H+ + Phosphate | cytosol | 6.3.4.13 | WP_053827145.1 | -
Dihydoorotic acid dehydrogenase  irreversible | (S)-Dihydroorotate + O2 => Hydrogen peroxide + Orotate | cytosol | 1.3.99.11 | WP_045089565.1 and WP_045089566.1 | -
IMP dehydrogenase | H2O + IMP + NAD+ => H+ + NADH + Xanthosine 5'-phosphate | cytosol | 1.1.1.205 | WP_053826985.1 | -
GMP synthase | ATP + Ammonium + Xanthosine 5'-phosphate => AMP + GMP + 2 H+ + Diphosphate | cytosol | 6.3.5.2 | WP_053825887.1 | -
Guanylate kinase  GMPdATP | DATP + GMP <=> DADP + GDP | cytosol | 2.7.4.8 | WP_045089837.1 | -
GMP synthase | ATP + L-Glutamine + H2O + Xanthosine 5'-phosphate => AMP + L-Glutamate + GMP + 2 H+ + Diphosphate | cytosol | 6.3.5.2 | WP_053825887.1 | -
Orotidine-5'-phosphate decarboxylase | H+ + Orotidine 5'-phosphate => CO2 + UMP | cytosol | 4.1.1.23 | WP_053826317.1 | -
Phosphoribosylaminoimidazolesuccinocarboxamide synthase | 5-amino-1-(5-phospho-D-ribosyl)imidazole-4-carboxylate + L-Aspartate + ATP => (S)-2-[5-Amino-1-(5-phospho-D-ribosyl)imidazole-4-carboxamido]succinate + ADP + H+ + Phosphate | cytosol | 6.3.2.6 | WP_045090317.1 | -

Genes: WP_053826328.1, WP_053826214.1, WP_053826166.1, WP_053826220.1, WP_053826404.1, WP_045089735.1, WP_045089762.1, WP_045089565.1, WP_045089566.1, WP_053825964.1, WP_053827150.1, WP_045089837.1, WP_053825872.1, WP_053825887.1, WP_053826985.1, WP_053826317.1, WP_053827179.1, WP_053827145.1, WP_045089550.1, WP_045090317.1, WP_053825936.1